Pyruvate metabolism in Bifidobacterium coryneforme
Subsystem of KBase model GCF_000737865.1, a genome-scale metabolic model of Bifidobacterium coryneforme. It holds 3 reactions and 4 genes.
The model file names no subsystems; reactions are grouped by the subsystem or pathway that their identifiers have in BiGG, VMH, KEGG or MetaCyc, so a group may be only a fragment of its pathway.

1. phosphate:oxaloacetate carboxy-lyase (adding phosphate;phosphoenolpyruvate-forming), EC 4.1.1.31
   Phosphate + Oxaloacetate + H+ <-> H2O + CO2 + Phosphoenolpyruvate  (cytosol)
   Genes: bcor_RS00240

2. (S)-Lactate:ferricytochrome-c 2-oxidoreductase, EC 1.1.2.3
   2 Cytochrome c3+ + L-Lactate <-> Pyruvate + 2 H+ + 2 Cytochrome c2+  (cytosol)
   Genes: bcor_RS02135

3. Acetyl-CoA:formate C-acetyltransferase, EC 2.3.1.54
   Acetyl-CoA + Formate <-> CoA + Pyruvate  (cytosol)
   Genes: pflB or pflA